(-)-dehydrodiconiferyl alcohol degradation in an organism or community that the file does not name
Subsystem of B_wexlerae (DriesClose/Validation-PaRMMoSaHN), a genome-scale metabolic model of an organism or community that the file does not name. It holds 5 reactions and 1 gene.

1. Benzaldehyde:NAD+ oxidoreductase (rxn01032_c0), EC 1.2.1.28
   H2O + NAD + Benzaldehyde <=> 2 H+ + NADH + Benzoate  (cytosol)
   Genes: KMAKEL_18435

2. Gentisate aldehyde:NAD+ oxidoreductase (rxn01918_c0), EC 1.2.1.29
   H2O + NAD + Gentisate aldehyde <=> 2 H+ + NADH + Gentisate  (cytosol)
   Genes: KMAKEL_18435

3. 4-Hydroxyphenylacetaldehyde:NAD+ oxidoreductase (rxn01943_c0), EC 1.2.1.29
   H2O + NAD + 4-Hydroxyphenylacetaldehyde <=> 2 H+ + NADH + 4-Hydroxyphenylacetate  (cytosol)
   Genes: KMAKEL_18435

4. 3,4-Dihydroxyphenylacetaldehyde:NAD+ oxidoreductase (rxn02364_c0), EC 1.2.1.3, 1.1.1.70
   H2O + NAD + Protocatechuatealdehyde <=> 2 H+ + NADH + Homoprotocatechuate  (cytosol)
   Genes: KMAKEL_18435

5. p-cumic aldehyde:NAD+ oxidoreductase (rxn03550_c0), EC 1.2.1.29
   H2O + NAD + Cuminaldehyde <=> 2 H+ + NADH + p-Cumate  (cytosol)
   Genes: KMAKEL_18435